Murein Recycling in Escherichia coli str. K-12 substr. MG1655
Subsystem of trp_ana (SBRG/MetPath), a genome-scale metabolic model of Escherichia coli str. K-12 substr. MG1655. It holds 38 reactions and 29 genes.

- D-Alanyl-D-alanine + H2O -> 2 D-Alanine in the cytosol. D-alanine-D-alanine dipeptidase (EC 3.4.13.22), encoded by ddpX [b1488].
- H2O + Two disacharide linked murein units, tripeptide crosslinked tetrapeptide (A2pm->D-ala) (middle of chain) -> Two linked disacharide tetrapeptide and tripeptide murein units (uncrosslinked, middle of chain) in the periplasm. Murein D,D-endopeptidase (murein3px4p) (periplasm), encoded by dacB [b3182] or mepA [b2328] or pbpG [b2134].
- Two linked disacharide tetrapeptide and tripeptide murein units (uncrosslinked, middle of chain) -> N-Acetyl-D-glucosamine(anhydrous)N-Acetylmuramyl-tripeptide + N-Acetyl-D-glucosamine(anhydrous)N-Acetylmuramyl-tetrapeptide in the periplasm. Murein lytic transglycosylase (murein4p3p) (periplasm), encoded by emtA [b1193] or mltF [b2558] or mltC [b2963] or slt [b4392] or mltA [b2813] or mltB [b2701].
- N-Acetyl-D-glucosamine(anhydrous)N-Acetylmuramyl-tripeptide + H2O -> L-alanine-D-glutamate-meso-2,6-diaminoheptanedioate + N-Acetyl-D-glucosamine(anhydrous)N-Acetylmuramic acid in the periplasm. N-Acetyl-D-glucosamine(anhydrous)N-Acetylmuramyl-tripeptide amidase (periplasm), encoded by amiA [b2435] or amiC [b2817] or amiB [b4169].
- ATP [cytosol] + H2O [cytosol] + L-alanine-D-glutamate-meso-2,6-diaminoheptanedioate [periplasm] -> L-alanine-D-glutamate-meso-2,6-diaminoheptanedioate [cytosol] + ADP [cytosol] + H+ [cytosol] + Phosphate [cytosol]. Tripeptide (LalaDgluMdap) transport via ABC system (periplasm), encoded by mppA [b1329] and oppB [b1244] and oppC [b1245] and oppD [b1246] and oppF [b1247].
- L-alanine-D-glutamate-meso-2,6-diaminoheptanedioate + H2O -> Meso-2,6-Diaminoheptanedioate + L-alanine-D-glutamate in the cytosol. L-alanyl-gamma-D-glutamyl-meso-diaminopimelate hydrolase, encoded by mpaA [b1326].
- L-alanine-D-glutamate <-> L-alanine-L-glutamate in the cytosol. L-alanyl-gamma-glutamate epimerase (EC 5.1.1.20), encoded by ycjG [b1325].
- L-alanine-L-glutamate + H2O -> L-Alanine + L-Glutamate in the cytosol. L-alanyl-gamma-L-glutamate peptidase (EC 3.4.13.18), encoded by pepD [b0237].
- L-alanine-D-glutamate-meso-2,6-diaminoheptanedioate + ATP + UDP-N-acetylmuramate -> ADP + H+ + Phosphate + UDP-N-acetylmuramoyl-L-alanyl-D-gamma-glutamyl-meso-2,6-diaminopimelate in the cytosol. UDP-N-acetylmuramate:L-alanyl-gamma-D-glutamyl-meso-diaminopimelate ligase, encoded by mpl [b4233].
- N-Acetyl-D-glucosamine(anhydrous)N-Acetylmuramic acid [periplasm] + H+ [periplasm] -> N-Acetyl-D-glucosamine(anhydrous)N-Acetylmuramic acid [cytosol] + H+ [cytosol]. GlcNAc-anhMurNAc transport in via proton symport (periplasm), encoded by ampG [b0433].
- N-Acetyl-D-glucosamine(anhydrous)N-Acetylmuramic acid + H2O -> N-Acetyl-D-glucosamine + 1,6-anhydrous-N-Acetylmuramate in the cytosol. N-Acetyl-D-glucosamine(anhydrous)N-Acetylmuramyl beta -1,4-N-acetylglucosaminidase, encoded by nagZ [b1107].
- N-Acetyl-D-glucosamine + ATP -> N-Acetyl-D-glucosamine 6-phosphate + ADP + H+ in the cytosol. N-acetylglucosamine kinase (EC 2.7.1.59), encoded by nagK [b1119].
- 1,6-anhydrous-N-Acetylmuramate + ATP + H2O -> N-acetylmuramate 6-phosphate + ADP + H+ in the cytosol. 1,6-anhydrous-N-Acetylmuramate kinase, encoded by anmK [b1640].
- N-Acetyl-D-glucosamine(anhydrous)N-Acetylmuramyl-tripeptide [periplasm] + H+ [periplasm] -> N-Acetyl-D-glucosamine(anhydrous)N-Acetylmuramyl-tripeptide [cytosol] + H+ [cytosol]. GlcNAc-anhMurNAc tripeptide transport in via proton symport (periplasm), encoded by ampG [b0433].
- N-Acetyl-D-glucosamine(anhydrous)N-Acetylmuramyl-tripeptide + H2O -> L-alanine-D-glutamate-meso-2,6-diaminoheptanedioate + N-Acetyl-D-glucosamine(anhydrous)N-Acetylmuramic acid in the cytosol. N-Acetyl-D-glucosamine(anhydrous)N-Acetylmuramyl-tripeptide amidase, encoded by ampD [b0110].
- N-Acetyl-D-glucosamine(anhydrous)N-Acetylmuramyl-tripeptide + H2O -> N-Acetyl-D-glucosamine + 1,6-anhydrous-N-Acetylmuramyl-tripeptide in the cytosol. N-Acetyl-D-glucosamine(anhydrous)N-Acetylmuramyl-tripeptide beta -1,4-N-acetylglucosaminidase, encoded by nagZ [b1107].
- 1,6-anhydrous-N-Acetylmuramyl-tripeptide + H2O -> L-alanine-D-glutamate-meso-2,6-diaminoheptanedioate + 1,6-anhydrous-N-Acetylmuramate in the cytosol. Anhydrous-N-Acetylmuramyl-tripeptide amidase, encoded by ampD [b0110].
- N-Acetyl-D-glucosamine(anhydrous)N-Acetylmuramyl-tetrapeptide + H2O -> L-alanine-D-glutamate-meso-2,6-diaminoheptanedioate-D-alanine + N-Acetyl-D-glucosamine(anhydrous)N-Acetylmuramic acid in the periplasm. N-Acetyl-D-glucosamine(anhydrous)N-Acetylmuramyl-tetrapeptide amidase (periplasm), encoded by amiA [b2435] or amiC [b2817] or amiB [b4169].
- L-alanine-D-glutamate-meso-2,6-diaminoheptanedioate-D-alanine + H2O -> L-alanine-D-glutamate-meso-2,6-diaminoheptanedioate + D-Alanine in the periplasm. Tetrapeptide L,D-carboxypeptidase (periplasm), no gene assigned.
- ATP [cytosol] + H2O [cytosol] + L-alanine-D-glutamate-meso-2,6-diaminoheptanedioate-D-alanine [periplasm] -> L-alanine-D-glutamate-meso-2,6-diaminoheptanedioate-D-alanine [cytosol] + ADP [cytosol] + H+ [cytosol] + Phosphate [cytosol]. Tetrapeptide (LalaDgluMdapDala) transport via ABC system (periplasm), encoded by oppA [b1243] and oppB [b1244] and oppC [b1245] and oppD [b1246] and oppF [b1247].
- L-alanine-D-glutamate-meso-2,6-diaminoheptanedioate-D-alanine + H2O -> L-alanine-D-glutamate-meso-2,6-diaminoheptanedioate + D-Alanine in the cytosol. Tetrapeptide L,D-carboxypeptidase, encoded by ldcA [b1192].
- L-alanine-D-glutamate-meso-2,6-diaminoheptanedioate-D-alanine + ATP + UDP-N-acetylmuramate -> ADP + H+ + Phosphate + UDP-N-acetylmuramoyl-L-alanyl-D-gamma-glutamyl-meso-2,6-diaminopimelate-D-alanine in the cytosol. UDP-N-acetylmuramate:L-alanyl-gamma-D-glutamyl-meso-diaminopimelate-D-alanine ligase, encoded by mpl [b4233].
- H2O + UDP-N-acetylmuramoyl-L-alanyl-D-gamma-glutamyl-meso-2,6-diaminopimelate-D-alanine -> D-Alanine + UDP-N-acetylmuramoyl-L-alanyl-D-gamma-glutamyl-meso-2,6-diaminopimelate in the cytosol. UDP-N-acetylmuramoyl-L-alanyl-D-gamma-glutamyl-meso-2,6-diaminopimelate-D-alanine L,D-carboxypeptidase, encoded by ldcA [b1192].
- N-Acetyl-D-glucosamine(anhydrous)N-Acetylmuramyl-tetrapeptide + H2O -> D-Alanine + N-Acetyl-D-glucosamine(anhydrous)N-Acetylmuramyl-tripeptide in the periplasm. N-Acetyl-D-glucosamine(anhydrous)N-Acetylmuramyl-tetrapeptide L,D-carboxypeptidase (periplasmic), no gene assigned.
- N-Acetyl-D-glucosamine(anhydrous)N-Acetylmuramyl-tetrapeptide [periplasm] + H+ [periplasm] -> N-Acetyl-D-glucosamine(anhydrous)N-Acetylmuramyl-tetrapeptide [cytosol] + H+ [cytosol]. GlcNAc-anhMurNAc tetrapeptide transport in via proton symport (periplasm), encoded by ampG [b0433].
- N-Acetyl-D-glucosamine(anhydrous)N-Acetylmuramyl-tetrapeptide + H2O -> L-alanine-D-glutamate-meso-2,6-diaminoheptanedioate-D-alanine + N-Acetyl-D-glucosamine(anhydrous)N-Acetylmuramic acid in the cytosol. N-Acetyl-D-glucosamine(anhydrous)N-Acetylmuramyl-tetrapeptide amidase, encoded by ampD [b0110].
- N-Acetyl-D-glucosamine(anhydrous)N-Acetylmuramyl-tetrapeptide + H2O -> D-Alanine + N-Acetyl-D-glucosamine(anhydrous)N-Acetylmuramyl-tripeptide in the cytosol. N-Acetyl-D-glucosamine(anhydrous)N-Acetylmuramyl-tetrapeptide L,D-carboxypeptidase, encoded by ldcA [b1192].
- N-Acetyl-D-glucosamine(anhydrous)N-Acetylmuramyl-tetrapeptide + H2O -> N-Acetyl-D-glucosamine + 1,6-anhydrous-N-Acetylmuramyl-tetrapeptide in the cytosol. N-Acetyl-D-glucosamine(anhydrous)N-Acetylmuramyl-tetrapeptide beta -1,4-N-acetylglucosaminidase, encoded by nagZ [b1107].
- 1,6-anhydrous-N-Acetylmuramyl-tetrapeptide + H2O -> L-alanine-D-glutamate-meso-2,6-diaminoheptanedioate-D-alanine + 1,6-anhydrous-N-Acetylmuramate in the cytosol. Anhydrous-N-Acetylmuramyl-tetrapeptide amidase, encoded by ampD [b0110].
- 1,6-anhydrous-N-Acetylmuramyl-tetrapeptide + H2O -> D-Alanine + 1,6-anhydrous-N-Acetylmuramyl-tripeptide in the cytosol. Anhydrous-N-Acetylmuramyl-tetrapeptide L,D-carboxypeptidase, encoded by ldcA [b1192].
- H2O + Two disacharide linked murein units, pentapeptide crosslinked tetrapeptide (A2pm->D-ala) (middle of chain) -> Two linked disacharide pentapeptide and tetrapeptide murein units (uncrosslinked, middle of chain) in the periplasm. Murein D,D-endopeptidase (murein5px4p) (periplasm), encoded by dacB [b3182] or mepA [b2328] or pbpG [b2134].
- H2O + Three disacharide linked murein units (tetrapeptide crosslinked tetrapeptide (A2pm->D-ala) & tetrapeptide corsslinked tetrapeptide (A2pm->D-ala)) (middle of chain) -> Three disacharide linked murein units (tetrapeptide crosslinked tetrapeptide (A2pm->D-ala), one uncrosslinked tetrapaptide) (middle of chain) in the periplasm. Murein D,D-endopeptidase (murein4px4px4p) (periplasm), encoded by dacB [b3182] or mepA [b2328] or pbpG [b2134].
- Three disacharide linked murein units (tetrapeptide crosslinked tetrapeptide (A2pm->D-ala), one uncrosslinked tetrapaptide) (middle of chain) -> N-Acetyl-D-glucosamine(anhydrous)N-Acetylmuramyl-tetrapeptide + Two disacharide linked murein units, tetrapeptide corsslinked tetrapeptide (A2pm->D-ala) (middle of chain) in the periplasm. Murein lytic transglycosylase (murein4px4p4p) (periplasm), encoded by mltB [b2701] or emtA [b1193] or mltC [b2963] or mltF [b2558] or slt [b4392] or mltA [b2813].
- H2O + Two disacharide linked murein units, tetrapeptide corsslinked tetrapeptide (A2pm->D-ala) (middle of chain) -> Two linked disacharide tetrapeptide murein units (uncrosslinked, middle of chain) in the periplasm. Murein D,D-endopeptidase (murein4px4p) (periplasm), encoded by dacB [b3182] or mepA [b2328] or pbpG [b2134].
- Two linked disacharide tetrapeptide murein units (uncrosslinked, middle of chain) -> 2 N-Acetyl-D-glucosamine(anhydrous)N-Acetylmuramyl-tetrapeptide in the periplasm. Murein lytic transglycosylase (murein4p4p) (periplasm), encoded by mltF [b2558] or mltC [b2963] or slt [b4392] or mltA [b2813] or mltB [b2701] or emtA [b1193].
- H2O + Two disacharide linked murein units, tripeptide crosslinked tripeptide (A2pm->A2pm) (middle of chain) -> Two linked disacharide tripeptide murein units (uncrosslinked, middle of chain) in the periplasm. Murein L,D-endopeptidase (murein3px3p) (periplasm), no gene assigned.
- Two linked disacharide tripeptide murein units (uncrosslinked, middle of chain) -> 2 N-Acetyl-D-glucosamine(anhydrous)N-Acetylmuramyl-tripeptide in the periplasm. Murein lytic transglycosylase (murein3p3p) (periplasm), encoded by emtA [b1193] or mltC [b2963] or mltF [b2558] or slt [b4392] or mltA [b2813] or mltB [b2701].
- H2O + Two disacharide linked murein units, pentapeptide corsslinked tripeptide (A2pm->A2pm) (middle of chain) -> Two linked disacharide pentapeptide and tripeptide murein units (uncrosslinked, middle of chain) in the periplasm. Murein L,D-endopeptidase (murein5px3p) (periplasm), no gene assigned.

Genes: mppA, oppB, oppC, oppD, oppF, ldcA, oppA, nagK, ampD, amiA, amiC, amiB, nagZ, ampG, ddpX, ycjG, anmK, mpaA, pepD, dacB, mepA, pbpG, mltF, mltC, slt, mltA, mltB, emtA, mpl